De Novo Triacylglycerol Biosynthesis TG(i-19:0/i-22:0/i-12:0) (SMP0110982, PW112025)

Organism: Bos taurus
Category: Metabolic
Propagated by homology from PW040700

Summary:
A triglyceride (TG, triacylglycerol, TAG, or triacylglyceride) is an ester derived from glycerol and three fatty acids. Triglycerides are the main constituents of body fat in humans and other animals, as well as vegetable fat. They are also present in the blood to enable the bidirectional transference of adipose fat and blood glucose from the liver, and are a major component of human skin oils (Wikipedia). De novo biosynthesis of triglycerides is also known as the phosphatidic acid pathway, and it is mainly associated with the liver and adipose tissue. All membrane-localized enzymes are coloured dark green in the image. First, dihydroxyacetone phosphate (or glycerone phosphate) from glycolysis is used by the cytosolic enzyme glycerol-3-phosphate dehydrogenase [NAD(+)] to synthesize sn-glycerol 3-phosphate. Second, the mitochondrial outer membrane enzyme glycerol-3-phosphate acyltransferase esterifies an acyl-group to the sn-1 position of sn-glycerol 3-phosphate to form 1-acyl-sn-glycerol 3-phosphate (lysophosphatidic acid or LPA). The next three steps are localized to the endoplasmic reticulum membrane. The enzyme 1-acyl-sn-glycerol-3-phosphate acyltransferase converts LPA into phosphatidic acid (1,2-diacyl-sn-glycerol 3-phosphate) by esterifying an acyl-group to the sn-2 position of the glycerol backbone. Next, magnesium-dependent phosphatidate phosphatase catalyzes the conversion of phosphatidic acid into diacylglycerol. Last, the enzyme diacylglycerol O-acyltransferase synthesizes triacylglycerol from diacylglycerol and a fatty acyl-CoA.

Proteins:
Glycerol-3-phosphate dehydrogenase [NAD(+)], cytoplasmic (GPD1, Q5EA88); Dihydroxyacetone phosphate acyltransferase (GNPAT, A4IF87); Lipin 1 (LPIN1, E1BPE8); Diacylglycerol O-acyltransferase 1 (DGAT1, Q8MK44); 1-acyl-sn-glycerol-3-phosphate acyltransferase alpha (AGPAT1, Q95JH2)

Metabolites:
Coenzyme A; DG(i-19:0/i-22:0/0:0); Dihydroxyacetone phosphate; Glycerol 3-phosphate; Hydrogen Ion; Isodocosanoyl-CoA; Isododecanoyl-CoA; Isononadecanoyl-CoA; LPA(i-19:0/0:0); NAD; NADH; PA(i-19:0/i-22:0); Phosphate; TG(i-19:0/i-22:0/i-12:0); Water

Reactions:
1. NADH + Dihydroxyacetone phosphate + Hydrogen Ion => NAD + Glycerol 3-phosphate; catalysed by Glycerol-3-phosphate dehydrogenase [NAD(+)], cytoplasmic (GPD1)
2. Isononadecanoyl-CoA + Glycerol 3-phosphate => Coenzyme A + LPA(i-19:0/0:0); catalysed by Dihydroxyacetone phosphate acyltransferase (GNPAT)
3. Transport: LPA(i-19:0/0:0) [Mitochondrial Outer Membrane] => LPA(i-19:0/0:0) [Endoplasmic Reticulum Membrane]
4. LPA(i-19:0/0:0) + Isodocosanoyl-CoA => Coenzyme A + PA(i-19:0/i-22:0); catalysed by 1-acyl-sn-glycerol-3-phosphate acyltransferase alpha (AGPAT1)
5. Water + PA(i-19:0/i-22:0) => DG(i-19:0/i-22:0/0:0) + Phosphate; catalysed by Lipin 1 (LPIN1)
6. DG(i-19:0/i-22:0/0:0) + Isododecanoyl-CoA => Coenzyme A + TG(i-19:0/i-22:0/i-12:0); catalysed by Diacylglycerol O-acyltransferase 1 (DGAT1)

Linked pathways:
Glycolysis via Dihydroxyacetone phosphate

References:
PMID 8944226